De Novo Triacylglycerol Biosynthesis TG(18:2(9Z,12Z)/22:6(4Z,7Z,10Z,13Z,16Z,19Z)/20:5(5Z,8Z,11Z,14Z,17Z)) (SMP0024421, PW025296)

Organism: Homo sapiens
Category: Metabolite Pathway / Metabolic

Description:
A triglyceride (TG, triacylglycerol, TAG, or triacylglyceride) is an ester derived from glycerol and three fatty acids. Triglycerides are the main constituents of body fat in humans and other animals, as well as vegetable fat. They are also present in the blood to enable the bidirectional transference of adipose fat and blood glucose from the liver, and are a major component of human skin oils. (Wikipedia) De novo biosynthesis of triglycerides is also known as the phosphatidic acid pathway, and it is mainly associated with the liver and adipose tissue. All membrane-localized enzymes are coloured dark green in the image. First, dihydroxyacetone phosphate (or glycerone phosphate) from glycolysis is used by the cytosolic enzyme glycerol-3-phosphate dehydrogenase [NAD(+)] to synthesize sn-glycerol 3-phosphate. Second, the mitochondrial outer membrane enzyme glycerol-3-phosphate acyltransferase esterifies an acyl-group to the sn-1 position of sn-glycerol 3-phosphate to form 1-acyl-sn-glycerol 3-phosphate (lysophosphatidic acid or LPA). The next three steps are localized to the endoplasmic reticulum membrane. The enzyme 1-acyl-sn-glycerol-3-phosphate acyltransferase converts LPA into phosphatidic acid (1,2-diacyl-sn-glycerol 3-phosphate) by esterifying an acyl-group to the sn-2 position of the glycerol backbone. Next, magnesium-dependent phosphatidate phosphatase catalyzes the conversion of phosphatidic acid into diacylglycerol. Last, the enzyme diacylglycerol O-acyltransferase synthesizes triacylglycerol from diacylglycerol and a fatty acyl-CoA.

Reactions and transport:
1. NADH + Dihydroxyacetone phosphate + Hydrogen Ion => NAD + Glycerol 3-phosphate; catalyst: Glycerol-3-phosphate dehydrogenase [NAD(+)], cytoplasmic (GPD1)
2. Linoleoyl-CoA + Glycerol 3-phosphate => Coenzyme A + LPA(18:2(9Z,12Z)/0:0); catalyst: Glycerol-3-phosphate acyltransferase 1, mitochondrial (GPAM)
3. Docosahexaenoyl-CoA + LPA(18:2(9Z,12Z)/0:0) => Coenzyme A + PA(18:2(9Z,12Z)/22:6(4Z,7Z,10Z,13Z,16Z,19Z)); catalyst: 1-acyl-sn-glycerol-3-phosphate acyltransferase alpha (AGPAT1)
4. Water + PA(18:2(9Z,12Z)/22:6(4Z,7Z,10Z,13Z,16Z,19Z)) => Phosphate + DG(18:2(9Z,12Z)/22:6(4Z,7Z,10Z,13Z,16Z,19Z)/0:0); catalyst: Phosphatidate phosphatase LPIN1 (LPIN1)
5. Eicosapentaenoyl-CoA + DG(18:2(9Z,12Z)/22:6(4Z,7Z,10Z,13Z,16Z,19Z)/0:0) => Coenzyme A + TG(18:2(9Z,12Z)/22:6(4Z,7Z,10Z,13Z,16Z,19Z)/20:5(5Z,8Z,11Z,14Z,17Z)); catalyst: Diacylglycerol O-acyltransferase 1 (DGAT1)

Linked pathways:
Glycolysis via Dihydroxyacetone phosphate

Proteins:
Glycerol-3-phosphate acyltransferase 1, mitochondrial (GPAM, Q9HCL2); Glycerol-3-phosphate dehydrogenase [NAD(+)], cytoplasmic (GPD1, P21695); 1-acyl-sn-glycerol-3-phosphate acyltransferase alpha (AGPAT1, Q99943); Diacylglycerol O-acyltransferase 1 (DGAT1, O75907); Phosphatidate phosphatase LPIN1 (LPIN1, Q14693)

Metabolites:
Coenzyme A; DG(18:2(9Z,12Z)/22:6(4Z,7Z,10Z,13Z,16Z,19Z)/0:0); Dihydroxyacetone phosphate; Docosahexaenoyl-CoA; Eicosapentaenoyl-CoA; Glycerol 3-phosphate; Hydrogen Ion; LPA(18:2(9Z,12Z)/0:0); Linoleoyl-CoA; NAD; NADH; PA(18:2(9Z,12Z)/22:6(4Z,7Z,10Z,13Z,16Z,19Z)); Phosphate; TG(18:2(9Z,12Z)/22:6(4Z,7Z,10Z,13Z,16Z,19Z)/20:5(5Z,8Z,11Z,14Z,17Z)); Water

References:
PMID 18238778, PMID 21873652, PMID 16214399, PMID 8944226, PMID 24549054, PMID 7772607, PMID 14702039, PMID 17974005